Primary bile acid biosynthesis in Enterococcus mundtii
Subsystem of 53346.53 (emmamglass/PATHGENN), a genome-scale metabolic model of Enterococcus mundtii. It holds 4 reactions and 1 gene.
The model file names no subsystems; reactions are grouped by the subsystem or pathway that their identifiers have in BiGG, VMH, KEGG or MetaCyc, so a group may be only a fragment of its pathway.
The model names genes by KEGG entries, such as emu:EMQU_1455. These are probably homologs, not this organism's own genes.

1. Glycochenodeoxycholate amidohydrolase, EC 3.5.1.24
   Glycochenodeoxycholate + H2O <-> Chenodiol + Glycine  (cytosol)
   Genes: emu:EMQU_1455

2. Glycocholate amidohydrolase, EC 3.5.1.24
   Glycocholate + H2O <-> Cholate + Glycine  (cytosol)
   Genes: emu:EMQU_1455

3. Taurocholate amidohydrolase, EC 3.5.1.24
   Taurocholate + H2O <-> Taurine + Cholate  (cytosol)
   Genes: emu:EMQU_1455

4. chenodeoxycholoyltaurine amidohydrolase, EC 3.5.1.24, 3.5.1.74
   Taurochenodeoxycholate + H2O <-> Taurine + Chenodiol  (cytosol)
   Genes: emu:EMQU_1455